blankName (saracardoso/Metabolic_Models): Glycosphingolipid biosynthesis-ganglio series
Organism: Homo sapiens
32 reactions and 24 genes.

1. MAR00815, EC 2.4.1.92
   LacCer pool + UDP-N-acetyl-D-galactosamine => GA2 + H+ + UDP  (cytosol)
   Genes: B4GALNT1

2. MAR00816, EC 2.4.1.62
   GA2 + UDP-galactose => GA1 + H+ + UDP  (cytosol)
   Genes: B3GALT4

3. MAR00817, EC 2.4.99.4
   CMP-N-acetylneuraminate + GA1 => CMP + GM1b + H+  (cytosol)
   Genes: ST3GAL1 or ST3GAL4 or ST3GAL2

4. MAR00822, EC 2.4.99.-
   CMP-N-acetylneuraminate + GM1b => CMP + GD1c + H+  (cytosol)
   Genes: ST8SIA5 Closed in the default model.

5. MAR00823, EC 2.4.99.-, 2.4.99.7
   CMP-N-acetylneuraminate + GM1b => CMP + GD1a + H+  (cytosol)
   Genes: ST6GALNAC5 or ST6GALNAC4 or ST6GALNAC6 or ST6GALNAC3

6. MAR00838, EC 3.2.1.18
   GD1a + H2O => GM1 + N-acetylneuraminate  (cytosol)
   Genes: NEU2 or NEU3 or NEU4 or NEU1

7. MAR00830, EC 3.2.1.23
   GM1 + H2O => galactose + GM2  (cytosol)
   Genes: LCT and GLB1L and GLB1 and TMPPE

8. MAR00828, EC 3.2.1.52
   GM2 + H2O => GM3 + N-acetylgalactosamine  (cytosol)
   Genes: HEXB or HEXD or HEXA

9. MAR00825, EC 3.2.1.18
   GM3 + H2O => LacCer pool + N-acetylneuraminate  (cytosol)
   Genes: NEU2 or NEU3 or NEU4 or NEU1 Closed in the default model.

10. MAR00824, EC 2.4.99.9
   CMP-N-acetylneuraminate + LacCer pool => CMP + GM3 + H+  (cytosol)
   Genes: ST3GAL5

11. MAR00827, EC 2.4.1.92
   GM3 + UDP-N-acetyl-D-galactosamine => GM2 + H+ + UDP  (cytosol)
   Genes: B4GALNT1

12. MAR00829, EC 2.4.1.62
   GM2 + UDP-galactose => GM1 + H+ + UDP  (cytosol)
   Genes: B3GALT4

13. MAR00837, EC 2.4.99.4
   CMP-N-acetylneuraminate + GM1 => CMP + GD1a + H+  (cytosol)
   Genes: ST3GAL1 or ST3GAL4 or ST3GAL2

14. MAR00839, EC 2.4.99.-
   CMP-N-acetylneuraminate + GD1a => CMP + GT1a + H+  (cytosol)
   Genes: ST8SIA5 Closed in the default model.

15. MAR00854, EC 2.4.99.8
   CMP-N-acetylneuraminate + GT1a => CMP + GQ1b + H+  (cytosol)
   Genes: ST8SIA1

16. MAR00847, EC 3.2.1.18
   GQ1b + H2O => GT1b + N-acetylneuraminate  (cytosol)
   Genes: NEU2 or NEU3 or NEU4 or NEU1 Closed in the default model.

17. MAR00845, EC 3.2.1.18
   GT1b + H2O => GD1b + N-acetylneuraminate  (cytosol)
   Genes: NEU2 or NEU3 or NEU4 or NEU1

18. MAR00844, EC 2.4.99.4
   CMP-N-acetylneuraminate + GD1b => CMP + GT1b + H+  (cytosol)
   Genes: ST3GAL1 or ST3GAL4 or ST3GAL2

19. MAR00846, EC 2.4.99.-
   CMP-N-acetylneuraminate + GT1b => CMP + GQ1b + H+  (cytosol)
   Genes: ST8SIA5 Closed in the default model.

20. MAR00848, EC 2.4.99.-
   CMP-N-acetylneuraminate + GT1b => CMP + GQ1balpha + H+  (cytosol)
   Genes: ST6GALNAC6

21. MAR00853, EC 2.4.99.8
   CMP-N-acetylneuraminate + GD1a => CMP + GT1b + H+  (cytosol)
   Genes: ST8SIA1

22. MAR00852, EC 2.4.99.8
   CMP-N-acetylneuraminate + GM1 => CMP + GD1b + H+  (cytosol)
   Genes: ST8SIA1

23. MAR00850, EC 3.2.1.18
   GM2 + H2O => GA2 + N-acetylneuraminate  (cytosol)
   Genes: NEU2 or NEU3 or NEU4 or NEU1 Closed in the default model.

24. MAR00821, EC 3.2.1.52
   GA2 + H2O => LacCer pool + N-acetylgalactosamine  (cytosol)
   Genes: HEXB or HEXD or HEXA

25. MAR00849, EC 2.4.99.9
   CMP-N-acetylneuraminate + GA2 => CMP + GM2 + H+  (cytosol)
   Genes: ST6GALNAC2 or ST3GAL5

26. MAR00851, EC 2.4.99.8
   CMP-N-acetylneuraminate + GM2 => CMP + GD2 + H+  (cytosol)
   Genes: ST8SIA1

27. MAR00843, EC 2.4.1.62
   GD2 + UDP-galactose => GD1b + H+ + UDP  (cytosol)
   Genes: B3GALT4

28. MAR00841, EC 2.4.99.8
   CMP-N-acetylneuraminate + GM3 => CMP + GD3 + H+  (cytosol)
   Genes: ST8SIA1

29. MAR00842, EC 2.4.1.92
   GD3 + UDP-N-acetyl-D-galactosamine => GD2 + H+ + UDP  (cytosol)
   Genes: B4GALNT1

30. MAR00855, EC 2.4.99.8, 2.4.99.-
   CMP-N-acetylneuraminate + GD3 => CMP + GT3 + H+  (cytosol)
   Genes: ST8SIA5 or ST8SIA1

31. MAR00819, EC 3.2.1.23
   GA1 + H2O => GA2 + galactose  (cytosol)
   Genes: LCT and GLB1L and GLB1 and TMPPE

32. MAR00820, EC 2.4.99.9
   CMP-N-acetylneuraminate + GA1 => CMP + GM1 + H+  (cytosol)
   Genes: ST3GAL5